698951.3 (emmamglass/Gardnerella_Pangenome): Glycerophospholipid metabolism
Organism: Gardnerella vaginalis 75712
6 reactions and 6 genes.
The model file names no subsystems; reactions are grouped by the subsystem or pathway that their identifiers have in BiGG, VMH, KEGG or MetaCyc, so a group may be only a fragment of its pathway.
The model names genes by KEGG entries, such as tts:Ththe16_1193. These are probably homologs, not this organism's own genes.

1. Phsophatidyl-L-serine carboxy-lyase (rxn06090_c), EC 4.1.1.65
   ps_BS + H+ ⇌ Phosphatidylethanolamine + CO2  (cytosol)
   Genes: tts:Ththe16_1193

2. 1.1.1.8-RXN (rxn37873_c), EC 1.1.1.94
   NAD + Glycerol-3-phosphate ⇌ NADH + H+ + Glycerone-phosphate  (cytosol)
   Genes: gvh:HMPREF9231_1244

3. Glycerol-3-Phosphate Dehydrogenase (Nad(P)+)-(Nadp) (rxn31786_c), EC 1.1.1.94
   NADP + Glycerol-3-phosphate ⇌ NADPH + H+ + Glycerone-phosphate  (cytosol)
   Genes: gvh:HMPREF9231_1244

4. CTP:phosphatidate cytidyltransferase (rxn06043_c), EC 2.7.7.41
   CTP + 1,2-diacyl-sn-glycerol 3-phosphate ⇌ PPi + CDP-diacylglycerol  (cytosol)
   Genes: gvg:HMPREF0421_20811

5. CDPdiacylglycerol:sn-glycerol-3-phosphate 3-phosphatidyltransferase (rxn06045_c), EC 2.7.8.5
   Glycerol-3-phosphate + CDP-diacylglycerol ⇌ CMP + Phosphatidylglycerophosphate + H+  (cytosol)
   Genes: gvg:HMPREF0421_20870 or gvg:HMPREF0421_20860

6. Cdp-Diacylglycerol:Phosphatidylglycerol 3-Phosphatidyltransferase (rxn06081_c), EC 2.7.8.-
   CDP-diacylglycerol + Phosphatidylglycerol ⇌ Cardiolipin + CMP + H+  (cytosol)
   Genes: gvg:HMPREF0421_20814